# Cardiolipin Biosynthesis CL(20:5(5Z,8Z,11Z,14Z,17Z)/18:0/18:1(9Z)/16:1(9Z)) (SMP0695020)

Organism: Rattus norvegicus
Category: Metabolite Pathway / Metabolic
Propagated by homology from SMP0238747

## Summary
Cardiolipin (CL) is an important component of the inner mitochondrial membrane where it constitutes about 20% of the total lipid composition. It is essential for the optimal function of numerous enzymes that are involved in mitochondrial energy metabolism (Wikipedia). Cardiolipin biosynthesis occurs mainly in the mitochondria, but there also exists an alternative synthesis route for CDP-diacylglycerol that takes place in the endoplasmic reticulum. This second route may supplement this pathway. All membrane-localized enzymes are coloured dark green in the image. First, dihydroxyacetone phosphate (or glycerone phosphate) from glycolysis is used by the cytosolic enzyme glycerol-3-phosphate dehydrogenase [NAD(+)] to synthesize sn-glycerol 3-phosphate. Second, the mitochondrial outer membrane enzyme glycerol-3-phosphate acyltransferase esterifies an acyl-group to the sn-1 position of sn-glycerol 3-phosphate to form 1-acyl-sn-glycerol 3-phosphate (lysophosphatidic acid or LPA). Third, the enzyme 1-acyl-sn-glycerol-3-phosphate acyltransferase converts LPA into phosphatidic acid (PA or 1,2-diacyl-sn-glycerol 3-phosphate) by esterifying an acyl-group to the sn-2 position of the glycerol backbone. PA is then transferred to the inner mitochondrial membrane to continue cardiolipin synthesis. Fourth, magnesium-dependent phosphatidate cytidylyltransferase catalyzes the conversion of PA into CDP-diacylglycerol. Fifth, CDP-diacylglycerol--glycerol-3-phosphate 3-phosphatidyltransferase synthesizes phosphatidylglycerophosphate (PGP). Sixth, phosphatidylglycerophosphatase and protein-tyrosine phosphatase dephosphorylates PGP to form phosphatidylglycerol (PG). Last, cardiolipin synthase catalyzes the synthesis of cardiolipin by transferring a phosphatidyl group from a second CDP-diacylglycerol to PG. It requires a divalent metal cation cofactor.

## References
PMID 15057822, PMID 22673903, PMID 15489334, PMID 15632090